KBase model GCF_000092425.1: L-lysine biosynthesis V
Organism: Truepera radiovictrix DSM 17093
3 reactions and 3 genes.
The model file names no subsystems; reactions are grouped by the subsystem or pathway that their identifiers have in BiGG, VMH, KEGG or MetaCyc, so a group may be only a fragment of its pathway.

- ATP + N2-Acetyl-L-aminoadipate ⇌ ADP + N2-Acetyl-L-aminoadipyl-delta-phosphate in the cytosol. N2-acetyl-L-aminoadipate kinase (EC 2.7.2.-), encoded by TRAD_RS06945.
- NADPH + H+ + N2-Acetyl-L-aminoadipyl-delta-phosphate → NADP + Phosphate + N2-Acetyl-L-aminoadipate semialdehyde in the cytosol. rxn04658 (EC 1.2.1.-), encoded by TRAD_RS06925.
- H2O + N2-Acetyl-L-lysine ⇌ Acetate + L-Lysine in the cytosol. rxn04660 (EC 3.5.1.-), encoded by TRAD_RS06970.

Genes: TRAD_RS06945, TRAD_RS06970, TRAD_RS06925